Metabolism of xenobiotics by cytochrome P450 in Enterococcus mundtii
Subsystem of 53346.53 (emmamglass/PATHGENN), a genome-scale metabolic model of Enterococcus mundtii. It holds 21 reactions and 7 genes.
The model file names no subsystems; reactions are grouped by the subsystem or pathway that their identifiers have in BiGG, VMH, KEGG or MetaCyc, so a group may be only a fragment of its pathway.
Gene identifiers with a prefix, such as reh:H16_B1699, appear to be sequence matches in KEGG and can belong to other species.

1. Trichloroethanol:NAD+ oxidoreductase (rxn32682_c), EC 1.1.1.1
   Chloral hydrate + NADH + H+ ⇌ Trichloroethanol + H2O + NAD  (cytosol)
   Genes: reh:H16_B1699 or emu:EMQU_0525 or emu:EMQU_0315 or lol:LACOL_1047

2. 1,2-Dihydronaphthalene-1,2-diol dehydrogenase (rxn32876_c), EC 1.3.1.20
   1,2-Dihydronaphthalene-1,2-diol + NADP → 1,2-Naphthalenediol + NADPH + H+  (cytosol)
   Genes: pkb:B4V02_20495 or pta:HPL003_12505

3. glutathione-S-transferase (rxn16246_c), EC 2.5.1.18
   2,3-Epoxyaflatoxin B1 + GSH ⇌ Aflatoxin B1exo-8,9-epoxide-GSH  (cytosol)
   Genes: sar:SAR0971

4. 1,1-Dichloroethylene-Epoxide:Glutathione S-(Chloroepoxyethyl)Transferase [2-(S-Glutathionyl)Acetyl-Chloride-Forming] (rxn04895_c), EC 2.5.1.18
   2,2-Dichlorooxirane + GSH ⇌ 2-(S-Glutathionyl)acetyl chloride + Cl- + H+  (cytosol)
   Genes: sar:SAR0971

5. Trichloroethene:Glutathione S-(1,2-Dichlorovinyl)Transferase (rxn04903_c), EC 2.5.1.18
   TCE + GSH ⇌ DCVG + H+ + Cl-  (cytosol)
   Genes: sar:SAR0971

6. 2-(S-Glutathionyl)Acetyl-Chloride:Glutathione 2-(S-Glutathionyl)Acetyltransferase (rxn07181_c), EC 2.5.1.18
   GSH + 2-(S-Glutathionyl)acetyl chloride ⇌ 2-(S-Glutathionyl)acetyl glutathione + H+ + Cl-  (cytosol)
   Genes: sar:SAR0971

7. Chloroacetyl-Chloride:Glutathione S-Chloroacetyltransferase (rxn04896_c), EC 2.5.1.18
   Chloroacetyl chloride + GSH ⇌ S-(2-Chloroacetyl)glutathione + H+ + Cl-  (cytosol)
   Genes: sar:SAR0971

8. 1-Nitro-5-Hydroxy-6-Glutathionyl-5,6-Dihydronaphthalene Glutathione-Lyase (Epoxide-Forming) (rxn04832_c), EC 2.5.1.18
   1-Nitronaphthalene-5,6-oxide + GSH ⇌ 1-Nitro-5-hydroxy-6-glutathionyl-5,6-dihydronaphthalene  (cytosol)
   Genes: sar:SAR0971

9. 1-Nitro-7-Hydroxy-8-Glutathionyl-7,8-Dihydronaphthalene Glutathione-Lyase (Epoxide-Forming) (rxn04830_c), EC 2.5.1.18
   1-Nitronaphthalene-7,8-oxide + GSH ⇌ 1-Nitro-7-hydroxy-8-glutathionyl-7,8-dihydronaphthalene  (cytosol)
   Genes: sar:SAR0971

10. 2,3-Dihydro-2-S-Glutathionyl-3-Hydroxy Bromobenzene Glutathione-Lyase (Epoxide-Forming) (rxn04873_c), EC 2.5.1.18
   Bromobenzene-2,3-oxide + GSH ⇌ 2,3-Dihydro-2-S-glutathionyl-3-hydroxy bromobenzene  (cytosol)
   Genes: sar:SAR0971

11. 7,8-dihydro-7-hydroxy-8-S-glutathionyl-benzo[a]pyrene hydrolase (rxn15652_c), EC 2.5.1.18
   Benzo[a]pyrene-cis-7,8-dihydrodiol + GSH ⇌ 7,8-Dihydro-7-hydroxy-8-S-glutathionyl-benzo[a]pyrene + H2O  (cytosol)
   Genes: sar:SAR0971

12. (1S)-Hydroxy-(2S)-Glutathionyl-1,2-Dihydronaphthalene Glutathione-Lyase (Epoxide-Forming) (rxn04811_c), EC 2.5.1.18
   (1S,2R)-Naphthalene epoxide + GSH ⇌ (1S)-Hydroxy-(2S)-glutathionyl-1,2-dihydronaphthalene  (cytosol)
   Genes: sar:SAR0971

13. S-(2,2-Dichloro-1-Hydroxy)Ethyl-Glutathione 2,2-Dichloroacetaldehyde-Lyase (Glutathione-Forming) (rxn04894_c), EC 2.5.1.18
   2,2-Dichloroacetaldehyde + GSH ⇌ S-(2,2-Dichloro-1-hydroxy)ethyl glutathione  (cytosol)
   Genes: sar:SAR0971

14. 4,5-Dihydro-4-Hydroxy-5-S-Glutathionyl-Benzo[A]Pyrene Glutathione-Lyase (Epoxide-Forming) (rxn04886_c), EC 2.5.1.18
   Benzo[a]pyrene-4,5-oxide + GSH ⇌ 4,5-Dihydro-4-hydroxy-5-S-glutathionyl-benzo[a]pyrene  (cytosol)
   Genes: sar:SAR0971

15. 2-Bromoacetaldehyde:Glutathione S-(Formylmethyl)Transferase (rxn31883_c), EC 2.5.1.18
   2-Bromoacetaldehyde + GSH ⇌ HBr + S-(Formylmethyl)glutathione + H+  (cytosol)
   Genes: sar:SAR0971

16. 1,2-Dibromoethane:Glutathione Ethylenetransferase (rxn32152_c), EC 2.5.1.18
   1,2-Dibromoethane + GSH ⇌ Glutathione episulfonium ion + H+ + 2 HBr  (cytosol)
   Genes: sar:SAR0971

17. (1R)-Glutathionyl-(2R)-Hydroxy-1,2-Dihydronaphthalene Glutathione-Lyase (Epoxide-Forming) (rxn04810_c), EC 2.5.1.18
   GSH + (1S,2R)-Naphthalene epoxide ⇌ (1R)-Glutathionyl-(2R)-hydroxy-1,2-dihydronaphthalene  (cytosol)
   Genes: sar:SAR0971

18. 3,4-Dihydro-3-Hydroxy-4-S-Glutathionyl Bromobenzene Glutathione-Lyase (Epoxide-Forming) (rxn04872_c), EC 2.5.1.18
   Bromobenzene-3,4-oxide + GSH ⇌ 3,4-Dihydro-3-hydroxy-4-S-glutathionyl bromobenzene  (cytosol)
   Genes: sar:SAR0971

19. 1-Nitro-5-Glutathionyl-6-Hydroxy-5,6-Dihydronaphthalene Glutathione-Lyase (Epoxide-Forming) (rxn04833_c), EC 2.5.1.18
   GSH + 1-Nitronaphthalene-5,6-oxide ⇌ 1-Nitro-5-glutathionyl-6-hydroxy-5,6-dihydronaphthalene  (cytosol)
   Genes: sar:SAR0971

20. (1R)-Hydroxy-(2R)-Glutathionyl-1,2-Dihydronaphthalene Glutathione-Lyase (Epoxide-Forming) (rxn04809_c), EC 2.5.1.18
   (1R,2S)-Naphthalene epoxide + GSH ⇌ (1R)-Hydroxy-(2R)-glutathionyl-1,2-dihydronaphthalene  (cytosol)
   Genes: sar:SAR0971

21. 1-Nitro-7-Glutathionyl-8-Hydroxy-7,8-Dihydronaphthalene Glutathione-Lyase (Epoxide-Forming) (rxn04831_c), EC 2.5.1.18
   GSH + 1-Nitronaphthalene-7,8-oxide ⇌ 1-Nitro-7-glutathionyl-8-hydroxy-7,8-dihydronaphthalene  (cytosol)
   Genes: sar:SAR0971